981333.9 (emmamglass/ProbioticsAndWomensHealth): Inositol phosphate metabolism
Organism: Acinetobacter parvus DSM 16617 = CIP 108168
3 reactions and 2 genes.
The model file names no subsystems; reactions are grouped by the subsystem or pathway that their identifiers have in BiGG, VMH, KEGG or MetaCyc, so a group may be only a fragment of its pathway.
Gene identifiers with a prefix, such as fmo:C4N19_07540, appear to be sequence matches in KEGG and can belong to other species.

reaction | equation | compartment | EC | gene rule | PMID
rxn17854_c: Inositol-1,3,4,5-Tetrakisphosphate 3-Phosphatase | Inositol 1,3,4,5-tetrakisphosphate + H2O ⇌ Ins(1,4,5)P3 + Phosphate | cytosol | 3.1.3.62 | fmo:C4N19_07540 | -
rxn30897_c: 1D-myo-Inositol 1-phosphate phosphohydrolase | Inositol 1-phosphate + H2O → L-Inositol + Phosphate | cytosol | 3.1.3.25 | ahl:AHTJS_01925 | -
rxn28169_c: 1D-myo-Inositol 4-phosphate phosphohydrolase | Inositol 4-phosphate + H2O → Phosphate + L-Inositol | cytosol | 3.1.3.25 | ahl:AHTJS_01925 | -